Transport, Inner Membrane in an organism or community that the file does not name (part 2 of 2)
Subsystem of E. coli iJR904 (bioasp/meneco-pp), a genome-scale metabolic model of an organism or community that the file does not name. It holds 216 reactions.
The model file names no subsystems; reactions are grouped by the subsystem or pathway that their identifiers have in BiGG, VMH, KEGG or MetaCyc, so a group may be only a fragment of its pathway.

113. L-alanyl-D-glutamate transport in via proton symport (periplasm)
   L-alanine-D-glutamate [periplasm] + H+ [periplasm] → H+ [cytosol] + L-alanine-D-glutamate [cytosol]

114. L-alanyl-L-glutamate transport in via proton symport (periplasm)
   L-alanine-L-glutamate [periplasm] + H+ [periplasm] → H+ [cytosol] + L-alanine-L-glutamate [cytosol]

115. L-leucine reversible transport via proton symport (periplasm)
   H+ [periplasm] + leu-L [periplasm] ⇌ leu-L [cytosol] + H+ [cytosol]

116. Lipoate transport via proton symport (periplasm)
   H+ [periplasm] + Lipoate [periplasm] → H+ [cytosol] + Lipoate [cytosol]

117. L-Lyxose transport via proton symport (periplasm)
   H+ [periplasm] + lyx-L [periplasm] → H+ [cytosol] + lyx-L [cytosol]

118. D-Malate transport via proton symport (2 H) (periplasm)
   2 H+ [periplasm] + mal-D [periplasm] → 2 H+ [cytosol] + mal-D [cytosol]

119. Maltopentaose transport via ABC system (periplasm)
   ATP C10H12N5O13P3 [cytosol] + H2O [cytosol] + Maltopentaose [periplasm] → ADP C10H12N5O10P2 [cytosol] + H+ [cytosol] + Phosphate [cytosol] + Maltopentaose [cytosol]

120. Maltotriose transport via ABC system (periplasm), EC 3.6.3
   ATP C10H12N5O13P3 [cytosol] + H2O [cytosol] + Maltotriose C18H32O16 [periplasm] → ADP C10H12N5O10P2 [cytosol] + Maltotriose C18H32O16 [cytosol] + H+ [cytosol] + Phosphate [cytosol]

121. Maltotetraose transport via ABC system (periplasm), EC 3.6.3
   ATP C10H12N5O13P3 [cytosol] + H2O [cytosol] + Maltotetraose [periplasm] → ADP C10H12N5O10P2 [cytosol] + H+ [cytosol] + Maltotetraose [cytosol] + Phosphate [cytosol]

122. Maltose transport via ABC system (periplasm), EC 3.6.3.19
   ATP C10H12N5O13P3 [cytosol] + H2O [cytosol] + Maltose C12H22O11 [periplasm] → ADP C10H12N5O10P2 [cytosol] + H+ [cytosol] + Phosphate [cytosol] + Maltose C12H22O11 [cytosol]

123. Maltose transport via PEP:Pyr PTS (periplasm)
   Phosphoenolpyruvate [cytosol] + Maltose C12H22O11 [periplasm] → Pyruvate [cytosol] + Maltose 6'-phosphate [cytosol]

124. Malate transport via proton symport (2 H) (periplasm)
   2 H+ [periplasm] + mal-L [periplasm] → 2 H+ [cytosol] + mal-L [cytosol]

125. Succinate:malate antiporter (periplasm)
   Succinate [cytosol] + mal-L [periplasm] ⇌ Succinate [periplasm] + mal-L [cytosol]

126. Succinate transport via proton symport (2 H) (periplasm)
   2 H+ [periplasm] + Succinate [periplasm] → Succinate [cytosol] + 2 H+ [cytosol]

127. Citrate transport via succinate antiport (periplasm)
   Succinate [cytosol] + Citrate [periplasm] → Succinate [periplasm] + Citrate [cytosol]

128. Citrate transport out via proton antiport (periplasm)
   Citrate [cytosol] + H+ [periplasm] → Citrate [periplasm] + H+ [cytosol]

129. Succintate transport via proton symport (3 H) (periplasm)
   3 H+ [periplasm] + Succinate [periplasm] → Succinate [cytosol] + 3 H+ [cytosol]

130. Succinate transport out via proton antiport (periplasm)
   Succinate [cytosol] + H+ [periplasm] → H+ [cytosol] + Succinate [periplasm]

131. Tartrate/succinate antiporter (periplasm)
   Succinate [cytosol] + tartr-L [periplasm] ⇌ tartr-L [cytosol] + Succinate [periplasm]

132. Malate transport via proton symport (3 H) (periplasm)
   3 H+ [periplasm] + mal-L [periplasm] → 3 H+ [cytosol] + mal-L [cytosol]

133. Mannose-6-phosphate transport via phosphate antiport (periplasm)
   2 Phosphate [cytosol] + D-Mannose 6-phosphate [periplasm] → D-Mannose 6-phosphate [cytosol] + 2 Phosphate [periplasm]

134. 2-O-alpha-mannosyl-D-glycerate transport via PEP:Pyr PTS (periplasm)
   Phosphoenolpyruvate [cytosol] + 2(alpha-D-Mannosyl)-D-glycerate [periplasm] → Pyruvate [cytosol] + 2(alpha-D-Mannosyl-6-phosphate)-D-glycerate [cytosol]

135. D-mannose transport via PEP:Pyr PTS (periplasm)
   Phosphoenolpyruvate [cytosol] + D-Mannose [periplasm] → Pyruvate [cytosol] + D-Mannose 6-phosphate [cytosol]

136. Methanol reversible transport via diffusion (periplasm)
   Methanol [periplasm] ⇌ Methanol [cytosol]

137. D-methionine transport via ABC system (periplasm)
   ATP C10H12N5O13P3 [cytosol] + H2O [cytosol] + met-D [periplasm] → ADP C10H12N5O10P2 [cytosol] + H+ [cytosol] + Phosphate [cytosol] + met-D [cytosol]

138. L-methionine transport via ABC system (periplasm)
   ATP C10H12N5O13P3 [cytosol] + H2O [cytosol] + met-L [periplasm] → ADP C10H12N5O10P2 [cytosol] + H+ [cytosol] + Phosphate [cytosol] + met-L [cytosol]

139. S-methylmethionine permease (periplasm)
   H+ [periplasm] + S-Methyl-L-methionine [periplasm] → H+ [cytosol] + S-Methyl-L-methionine [cytosol]

140. Manganese (Mn+2) transport in via proton symport (periplasm)
   H+ [periplasm] + Manganese [periplasm] → H+ [cytosol] + Manganese [cytosol]

141. Nicotinic acid uptake (periplasm)
   Nicotinate [periplasm] → Nicotinate [cytosol]

142. NMN permease (periplasm)
   NMN C11H14N2O8P [periplasm] → NMN C11H14N2O8P [cytosol]

143. Orotate transport via proton symport (2 H) (periplasm)
   2 H+ [periplasm] + Orotate C5H3N2O4 [periplasm] → 2 H+ [cytosol] + Orotate C5H3N2O4 [cytosol]

144. Phosphatidate transport via ABC system (n-C12:0, periplasm)
   ATP C10H12N5O13P3 [cytosol] + H2O [cytosol] + 1,2-didodecanoyl-sn-glycerol 3-phosphate [cytosol] → ADP C10H12N5O10P2 [cytosol] + H+ [cytosol] + 1,2-didodecanoyl-sn-glycerol 3-phosphate [periplasm] + Phosphate [cytosol]

145. Phosphatidate transport via ABC system (n-C14:0, periplasm)
   ATP C10H12N5O13P3 [cytosol] + H2O [cytosol] + 1,2-ditetradecanoyl-sn-glycerol 3-phosphate [cytosol] → 1,2-ditetradecanoyl-sn-glycerol 3-phosphate [periplasm] + ADP C10H12N5O10P2 [cytosol] + H+ [cytosol] + Phosphate [cytosol]

146. Phosphatidate transport via ABC system (n-C14:1, periplasm)
   ATP C10H12N5O13P3 [cytosol] + H2O [cytosol] + 1,2-ditetradec-7-enoyl-sn-glycerol 3-phosphate [cytosol] → ADP C10H12N5O10P2 [cytosol] + H+ [cytosol] + 1,2-ditetradec-7-enoyl-sn-glycerol 3-phosphate [periplasm] + Phosphate [cytosol]

147. Phosphatidate transport via ABC system (n-C16:1, periplasm)
   ATP C10H12N5O13P3 [cytosol] + H2O [cytosol] + 1,2-dihexadec-9-enoyl-sn-glycerol 3-phosphate [cytosol] → ADP C10H12N5O10P2 [cytosol] + 1,2-dihexadec-9-enoyl-sn-glycerol 3-phosphate [periplasm] + H+ [cytosol] + Phosphate [cytosol]

148. Phosphatidate transport via ABC system (n-C18:0, periplasm)
   ATP C10H12N5O13P3 [cytosol] + H2O [cytosol] + 1,2-dioctadecanoyl-sn-glycerol 3-phosphate [cytosol] → ADP C10H12N5O10P2 [cytosol] + H+ [cytosol] + 1,2-dioctadecanoyl-sn-glycerol 3-phosphate [periplasm] + Phosphate [cytosol]

149. Phosphatidate transport via ABC system (n-C18:1, periplasm)
   ATP C10H12N5O13P3 [cytosol] + H2O [cytosol] + 1,2-dioctadec-11-enoyl-sn-glycerol 3-phosphate [cytosol] → ADP C10H12N5O10P2 [cytosol] + H+ [cytosol] + 1,2-dioctadec-11-enoyl-sn-glycerol 3-phosphate [periplasm] + Phosphate [cytosol]

150. Phenylacetaldehyde reversible transport via proton symport (periplasm)
   H+ [periplasm] + Phenylacetaldehyde [periplasm] ⇌ H+ [cytosol] + Phenylacetaldehyde [cytosol]

151. Phosphatidylethanolamine transport via ABC system (n-C14:0, periplasm)
   ATP C10H12N5O13P3 [cytosol] + H2O [cytosol] + Phosphatidylethanolamine (ditetradecanoyl, n-C14:0) [cytosol] → ADP C10H12N5O10P2 [cytosol] + H+ [cytosol] + Phosphatidylethanolamine (ditetradecanoyl, n-C14:0) [periplasm] + Phosphate [cytosol]

152. Phosphatidylethanolamine transport via ABC system (n-C14:1, periplasm)
   ATP C10H12N5O13P3 [cytosol] + H2O [cytosol] + Phosphatidylethanolamine (ditetradec-7-enoyl, n-C14:1) [cytosol] → ADP C10H12N5O10P2 [cytosol] + H+ [cytosol] + Phosphate [cytosol] + Phosphatidylethanolamine (ditetradec-7-enoyl, n-C14:1) [periplasm]

153. Phosphatidylethanolamine transport via ABC system (n-C16:0, periplasm)
   ATP C10H12N5O13P3 [cytosol] + H2O [cytosol] + Phosphatidylethanolamine (dihexadecanoyl, n-C16:0) [cytosol] → ADP C10H12N5O10P2 [cytosol] + H+ [cytosol] + Phosphate [cytosol] + Phosphatidylethanolamine (dihexadecanoyl, n-C16:0) [periplasm]

154. Phosphatidylethanolamine transport via ABC system (n-C18:0, periplasm)
   ATP C10H12N5O13P3 [cytosol] + H2O [cytosol] + Phosphatidylethanolamine (dioctadecanoyl, n-C18:0) [cytosol] → Phosphatidylethanolamine (dioctadecanoyl, n-C18:0) [periplasm] + ADP C10H12N5O10P2 [cytosol] + H+ [cytosol] + Phosphate [cytosol]

155. Phosphatidylethanolamine transport via ABC system (n-C18:1, periplasm)
   ATP C10H12N5O13P3 [cytosol] + H2O [cytosol] + Phosphatidylethanolamine (dioctadec-11-enoyl, n-C18:1) [cytosol] → ADP C10H12N5O10P2 [cytosol] + H+ [cytosol] + Phosphatidylethanolamine (dioctadec-11-enoyl, n-C18:1) [periplasm] + Phosphate [cytosol]

156. Phosphatidylglycerol transport via ABC system (n-C12:0, periplasm)
   ATP C10H12N5O13P3 [cytosol] + H2O [cytosol] + Phosphatidylglycerol (didodecanoyl, n-C12:0) [cytosol] → ADP C10H12N5O10P2 [cytosol] + H+ [cytosol] + Phosphatidylglycerol (didodecanoyl, n-C12:0) [periplasm] + Phosphate [cytosol]

157. Phosphatidylglycerol transport via ABC system (n-C14:0, periplasm)
   ATP C10H12N5O13P3 [cytosol] + H2O [cytosol] + Phosphatidylglycerol (ditetradecanoyl, n-C14:0) [cytosol] → Phosphatidylglycerol (ditetradecanoyl, n-C14:0) [periplasm] + ADP C10H12N5O10P2 [cytosol] + H+ [cytosol] + Phosphate [cytosol]

158. Phosphatidylglycerol transport via ABC system (n-C14:1, periplasm)
   ATP C10H12N5O13P3 [cytosol] + H2O [cytosol] + Phosphatidylglycerol (ditetradec-7-enoyl, n-C14:1) [cytosol] → ADP C10H12N5O10P2 [cytosol] + Phosphatidylglycerol (ditetradec-7-enoyl, n-C14:1) [periplasm] + H+ [cytosol] + Phosphate [cytosol]

159. Phosphatidylglycerol transport via ABC system (n-C18:0, periplasm)
   ATP C10H12N5O13P3 [cytosol] + H2O [cytosol] + Phosphatidylglycerol (dioctadecanoyl, n-C18:0) [cytosol] → ADP C10H12N5O10P2 [cytosol] + H+ [cytosol] + Phosphatidylglycerol (dioctadecanoyl, n-C18:0) [periplasm] + Phosphate [cytosol]

160. Phosphatidylglycerophosphate transport via ABC system (n-C12:0, periplasm)
   ATP C10H12N5O13P3 [cytosol] + H2O [cytosol] + Phosphatidylglycerophosphate (didodecanoyl, n-C12:0) [cytosol] → Phosphatidylglycerophosphate (didodecanoyl, n-C12:0) [periplasm] + ADP C10H12N5O10P2 [cytosol] + H+ [cytosol] + Phosphate [cytosol]

161. Phosphatidylglycerophosphate transport via ABC system (n-C14:0, periplasm)
   ATP C10H12N5O13P3 [cytosol] + H2O [cytosol] + Phosphatidylglycerophosphate (ditetradecanoyl, n-C14:0) [cytosol] → ADP C10H12N5O10P2 [cytosol] + H+ [cytosol] + Phosphatidylglycerophosphate (ditetradecanoyl, n-C14:0) [periplasm] + Phosphate [cytosol]

162. Phosphatidylglycerophosphate transport via ABC system (n-C16:0, periplasm)
   ATP C10H12N5O13P3 [cytosol] + H2O [cytosol] + Phosphatidylglycerophosphate (dihexadecanoyl, n-C16:0) [cytosol] → ADP C10H12N5O10P2 [cytosol] + Phosphatidylglycerophosphate (dihexadecanoyl, n-C16:0) [periplasm] + H+ [cytosol] + Phosphate [cytosol]

163. Protoheme transport via ABC system (periplasm), EC 3.6.3.41
   ATP C10H12N5O13P3 [cytosol] + H2O [cytosol] + Protoheme C34H30FeN4O4 [cytosol] → ADP C10H12N5O10P2 [cytosol] + H+ [cytosol] + Protoheme C34H30FeN4O4 [periplasm] + Phosphate [cytosol]

164. L-phenylalanine reversible transport via proton symport (periplasm)
   H+ [periplasm] + phe-L [periplasm] ⇌ H+ [cytosol] + phe-L [cytosol]

165. Pantothenate sodium symporter (periplasm)
   Sodium [periplasm] + (R)-Pantothenate [periplasm] → Sodium [cytosol] + (R)-Pantothenate [cytosol]

166. Propanal transport via channel (periplasm)
   Propanal [cytosol] ⇌ Propanal [periplasm]

167. Na+/Propionate symporter (periplasm)
   Sodium [periplasm] + Propionate (n-C3:0) [periplasm] → Sodium [cytosol] + Propionate (n-C3:0) [cytosol]

168. 3-phenylpropionate transport via proton symport, reversible (periplasm)
   H+ [periplasm] + Phenylpropanoate [periplasm] ⇌ H+ [cytosol] + Phenylpropanoate [cytosol]

169. L-proline reversible transport via proton symport (periplasm)
   H+ [periplasm] + pro-L [periplasm] ⇌ pro-L [cytosol] + H+ [cytosol]

170. Na+/Proline-L symporter (periplasm)
   Sodium [periplasm] + pro-L [periplasm] → pro-L [cytosol] + Sodium [cytosol]

171. Psicoselysine transport via proton symport (periplasm)
   H+ [periplasm] + Psicoselysine [periplasm] → Psicoselysine [cytosol] + H+ [cytosol]

172. Putrescine/ornithine antiporter (periplasm)
   Ornithine [cytosol] + Putrescine [periplasm] ⇌ Putrescine [cytosol] + Ornithine [periplasm]

173. Arginine/ornithine antiporter (periplasm)
   Ornithine [cytosol] + arg-L [periplasm] ⇌ Ornithine [periplasm] + arg-L [cytosol]

174. L-arginine transport out via proton antiport (cytoplasm to periplasm)
   arg-L [cytosol] + H+ [periplasm] → H+ [cytosol] + arg-L [periplasm]

175. Putrescine transport via ABC system (periplasm), EC 3.6.3.31
   ATP C10H12N5O13P3 [cytosol] + H2O [cytosol] + Putrescine [periplasm] → Putrescine [cytosol] + ADP C10H12N5O10P2 [cytosol] + H+ [cytosol] + Phosphate [cytosol]

176. Putrescine transport in via proton symport
   H+ [periplasm] + Putrescine [periplasm] → Putrescine [cytosol] + H+ [cytosol]

177. Pyridoxamine import
   Pyridoxamine [periplasm] → Pyridoxamine [cytosol]

178. Pyridoxine import
   Pyridoxine [periplasm] → Pyridoxine [cytosol]

179. Pyridoxal import
   Pyridoxal [periplasm] → Pyridoxal [cytosol]

180. D-ribose transport via ABC system (periplasm), EC 3.6.3.17
   ATP C10H12N5O13P3 [cytosol] + H2O [cytosol] + rib-D [periplasm] → ADP C10H12N5O10P2 [cytosol] + H+ [cytosol] + rib-D [cytosol] + Phosphate [cytosol]

181. L-rhamnose transport via proton symport (periplasm)
   H+ [periplasm] + L-Rhamnose [periplasm] → H+ [cytosol] + L-Rhamnose [cytosol]

182. D-sorbitol transport via PEP:Pyr PTS (periplasm)
   Phosphoenolpyruvate [cytosol] + sbt-D [periplasm] → D-Sorbitol 6-phosphate [cytosol] + Pyruvate [cytosol]

183. L-serine reversible transport via proton symport (periplasm)
   H+ [periplasm] + ser-L [periplasm] ⇌ H+ [cytosol] + ser-L [cytosol]

184. L-serine via sodium symport (periplasm)
   Sodium [periplasm] + ser-L [periplasm] → Sodium [cytosol] + ser-L [cytosol]

185. Sucrose transport via PEP:Pyr  (periplasm)
   Phosphoenolpyruvate [cytosol] + Sucrose C12H22O11 [periplasm] → Pyruvate [cytosol] + Sucrose 6-phosphate [cytosol]

186. Taurine transport via ABC system (periplasm), EC 3.6.3.36
   ATP C10H12N5O13P3 [cytosol] + H2O [cytosol] + Taurine C2H7NO3S [periplasm] → ADP C10H12N5O10P2 [cytosol] + H+ [cytosol] + Taurine C2H7NO3S [cytosol] + Phosphate [cytosol]

187. Thiol:disulfide reductase (DsbC)
   Fused thiol:disulfide interchange protein (reduced) [cytosol] + Protein disulfide isomerase II (oxidized) [periplasm] → Protein disulfide isomerase II (reduced) [periplasm] + Fused thiol:disulfide interchange protein (oxidized) [cytosol]

188. Thiol:disulfide reductase (DsbG)
   Fused thiol:disulfide interchange protein (reduced) [cytosol] + Periplasmic disulfide isomerase/thiol-disulphide oxidase (oxidized) [periplasm] → Fused thiol:disulfide interchange protein (oxidized) [cytosol] + Periplasmic disulfide isomerase/thiol-disulphide oxidase (reduced) [periplasm]

189. Thymidine transport in via proton symport (periplasm)
   H+ [periplasm] + Thymidine C10H14N2O5 [periplasm] → Thymidine C10H14N2O5 [cytosol] + H+ [cytosol]

190. Thiamine transport via ABC system (periplasm)
   ATP C10H12N5O13P3 [cytosol] + H2O [cytosol] + Thiamin [periplasm] → ADP C10H12N5O10P2 [cytosol] + H+ [cytosol] + Thiamin [cytosol] + Phosphate [cytosol]

191. L-threonine  via sodium symport (periplasm)
   Sodium [periplasm] + thr-L [periplasm] → thr-L [cytosol] + Sodium [cytosol]

192. L-tyrosine reversible transport via proton symport (periplasm)
   H+ [periplasm] + tyr-L [periplasm] ⇌ tyr-L [cytosol] + H+ [cytosol]

193. Uridine transport in via proton symport (periplasm)
   H+ [periplasm] + Uridine [periplasm] → H+ [cytosol] + Uridine [cytosol]

194. L-valine reversible transport via proton symport (periplasm)
   H+ [periplasm] + val-L [periplasm] ⇌ H+ [cytosol] + val-L [cytosol]

195. Xanthine reversible transport (periplasm)
   Xanthine [periplasm] ⇌ Xanthine [cytosol]

196. Xanthosine transport via proton symport (periplasm)
   H+ [periplasm] + Xanthosine [periplasm] ⇌ H+ [cytosol] + Xanthosine [cytosol]

197. D-xylose transport via ABC system (periplasm)
   ATP C10H12N5O13P3 [cytosol] + H2O [cytosol] + xyl-D [periplasm] → ADP C10H12N5O10P2 [cytosol] + H+ [cytosol] + xyl-D [cytosol] + Phosphate [cytosol]

198. L-arabinose transport via proton symport (periplasm)
   arab-L [periplasm] + H+ [periplasm] ⇌ H+ [cytosol] + arab-L [cytosol]

199. L-arabinose transport via proton antiport (periplasm)
   arab-L [cytosol] + H+ [periplasm] → arab-L [periplasm] + H+ [cytosol]

200. Lysine/Cadaverine antiporter (periplasm)
   1,5-Diaminopentane [cytosol] + H+ [periplasm] + lys-L [periplasm] → H+ [cytosol] + 1,5-Diaminopentane [periplasm] + lys-L [cytosol]

201. L-lysine transport out via proton antiport (cytoplasm to periplasm)
   lys-L [cytosol] + H+ [periplasm] → H+ [cytosol] + lys-L [periplasm]

202. L-lysine transport via ABC system (periplasm), EC 3.6.3.21
   ATP C10H12N5O13P3 [cytosol] + H2O [cytosol] + lys-L [periplasm] → ADP C10H12N5O10P2 [cytosol] + H+ [cytosol] + Phosphate [cytosol] + lys-L [cytosol]

203. L-lysine transport in via proton symport (periplasm)
   H+ [periplasm] + lys-L [periplasm] → H+ [cytosol] + lys-L [cytosol]

204. D-carnitine transport via ABC system (periplasm)
   ATP C10H12N5O13P3 [cytosol] + H2O [cytosol] + crn-D [periplasm] → ADP C10H12N5O10P2 [cytosol] + H+ [cytosol] + crn-D [cytosol] + Phosphate [cytosol]

205. D-carnitine outward transport (H+ antiport)
   crn-D [periplasm] + H+ [periplasm] ⇌ H+ [cytosol] + crn-D [cytosol]

206. L-carnitine/D-carnitine antiporter (periplasm)
   crn-D [cytosol] + L-Carnitine [periplasm] → crn-D [periplasm] + L-Carnitine [cytosol]

207. L-cysteine export via ABC system (cytoplasm to periplasm), EC 3.6.3.21
   ATP C10H12N5O13P3 [cytosol] + cys-L [cytosol] + H2O [cytosol] → ADP C10H12N5O10P2 [cytosol] + cys-L [periplasm] + H+ [cytosol] + Phosphate [cytosol]

208. L-cysteine uptake via ABC system (periplasm), EC 3.6.3.21
   ATP C10H12N5O13P3 [cytosol] + H2O [cytosol] + cys-L [periplasm] → ADP C10H12N5O10P2 [cytosol] + H+ [cytosol] + cys-L [cytosol] + Phosphate [cytosol]

209. Formate transport via proton symport (uptake only, periplasm)
   Formate [periplasm] + H+ [periplasm] → H+ [cytosol] + Formate [cytosol]

210. Formate transport via diffusion (cytoplasm to periplasm)
   Formate [cytosol] → Formate [periplasm]

211. Indole transport via proton symport, irreversible (periplasm)
   H+ [cytosol] + Indole [cytosol] → Indole [periplasm] + H+ [periplasm]

212. Indole transport via proton symport, reversible (periplasm)
   H+ [periplasm] + Indole [periplasm] ⇌ Indole [cytosol] + H+ [cytosol]

213. Lactose transport via proton aniport (periplasm)
   Lactose C12H22O11 [cytosol] + H+ [periplasm] → H+ [cytosol] + Lactose C12H22O11 [periplasm]

214. Lactose transport via proton symport (periplasm)
   H+ [periplasm] + Lactose C12H22O11 [periplasm] ⇌ H+ [cytosol] + Lactose C12H22O11 [cytosol]

215. Spermidine transport via ABC system (periplasm), EC 3.6.3.31
   ATP C10H12N5O13P3 [cytosol] + H2O [cytosol] + Spermidine [periplasm] → ADP C10H12N5O10P2 [cytosol] + H+ [cytosol] + Spermidine [cytosol] + Phosphate [cytosol]

216. Spermidine transport out via proton antiport (periplasm)
   Spermidine [cytosol] + H+ [periplasm] → Spermidine [periplasm] + H+ [cytosol]